Amino acids and related molecules in Cardinium endosymbiont cEper1 of Encarsia pergandiella
Subsystem of EMBL GEMs Cardinium endosymbiont cEper1 of Encarsia pergandiella, a genome-scale metabolic model of Cardinium endosymbiont cEper1 of Encarsia pergandiella. It holds 4 reactions and 2 genes.
The model file names no subsystems; reactions are grouped by the subsystem or pathway that their identifiers have in BiGG, VMH, KEGG or MetaCyc, so a group may be only a fragment of its pathway.

1. Dihydroxy acid dehydratase  2 3 dihydroxy 3 methylpentanoate (DHAD3)
   (R)-2,3-Dihydroxy-3-methylpentanoate → H2O + R 2 Oxo 3 methylpentanoate  (cytosol)

2. Isoleucine dehydrogenase (ILEDHr), EC 1.4.1.20, 1.4.1.9
   H2O + L-Isoleucine + NAD+ ⇌ H+ + NADH + Ammonium + R 2 Oxo 3 methylpentanoate  (cytosol)
   Genes: WP_014934782.1

3. O succinylhomoserine lyase  methanethiol (SHSL3), EC 4.2.99.9
   O-Succinyl-L-homoserine + Methanethiol → H+ + L-Methionine + Succinate  (cytosol)

4. Tryptophanase  L cysteine (TRPAS1), EC 4.4.1.1, 4.4.1.28, 4.4.1.8
   L-Cysteine + H2O → H+ + Hydrogen sulfide + Ammonium + Pyruvate  (cytosol)
   Genes: WP_014934373.1

Genes: WP_014934782.1, WP_014934373.1